Pathway: Mycolic acid biosynthesis - Bifidobacterium adolescentis BBMN23
KEGG pathway bado00074
Organism: Bifidobacterium adolescentis BBMN23 (Prokaryotes > Bacteria > Actinomycetota > Bifidobacterium)
Derived from the reference map by orthology, which does not show that the pathway is active here.
Only part of this genome's gene assignments is listed here.
Class: Metabolism > Lipid metabolism

## Reactions
Acetyl-CoA => Malonyl-CoA. ATP + Acetyl-CoA + HCO3- <=> ADP + Orthophosphate + Malonyl-CoA (R00742, EC 6.4.1.2). Catalysed by acetyl-CoA/propionyl-CoA/long-chain acyl-CoA carboxylase, biotin carboxylase, biotin carboxyl carrier protein: BBMN23_0073, BBMN23_0282.
Very-long-chain acyl-CoA => Very-long-chain alpha-carboxyacyl-CoA. ATP + Very-long-chain acyl-CoA + HCO3- <=> ADP + Orthophosphate + Very-long-chain alpha-carboxyacyl-CoA (R13256, EC 6.4.1.-). Catalysed by acetyl-CoA/propionyl-CoA/long-chain acyl-CoA carboxylase, biotin carboxylase, biotin carboxyl carrier protein: BBMN23_0073, BBMN23_0282.
Apo-[acyl-carrier protein] => Acyl-carrier protein. CoA + Apo-[acyl-carrier protein] <=> Adenosine 3',5'-bisphosphate + Acyl-carrier protein (R01625, EC 2.7.8.7). Catalysed by holo-[acyl-carrier protein] synthase: BBMN23_0285.
